One subsystem of AGORA 1.03 Bacteroides sp. 1_1_30, a genome-scale metabolic model of Bacteroides sp. 1_1_30: 8 reactions and 7 genes.

1. L,L-diaminopimelate aminotransferase
   LL-2,6-Diaminoheptanedioate + 2-Oxoglutarate ⇌ L-glutamate(1-) + Water + proton + 2,3,4,5-Tetrahydrodipicolinate  (cytosol)
   Genes: 457387.3.peg.669

2. 6-Amino-2-oxohexanoate cyclation
   6-amino-2-oxohexanoic acid ⇌ 1-piperideine-2-carboxylate + Water  (cytosol)

3. diaminopimelate epimerase, EC 5.1.1.7
   LL-2,6-Diaminoheptanedioate ⇌ meso-2,6-Diaminoheptanedioate  (cytosol)
   Genes: 457387.3.peg.668

4. diaminopimelate decarboxylase, EC 4.1.1.20
   meso-2,6-Diaminoheptanedioate + proton → carbon dioxide + L-lysinium(1+)  (cytosol)
   Genes: 457387.3.peg.3058

5. Lysine 2,3-aminomutase (EC 5.4.3.2)
   L-lysinium(1+) ⇌ (3S)-3,6-Diaminohexanoate  (cytosol)
   Genes: 457387.3.peg.3790

6. dihydrodipicolinate synthase
   L-Aspartate 4-semialdehyde + pyruvate → 2,3-Dihydrodipicolinate + 2 Water + proton  (cytosol)
   Genes: 457387.3.peg.261 or 457387.3.peg.4148

7. dihydrodipicolinate reductase (NADPH), EC 1.3.1.26
   2,3-Dihydrodipicolinate + proton + Nicotinamide adenine dinucleotide phosphate - reduced → Nicotinamide adenine dinucleotide phosphate + 2,3,4,5-Tetrahydrodipicolinate  (cytosol)
   Genes: 457387.3.peg.1698

8. L-2-Amino-6-oxopimelate conversion to 2,3,4,5-Tetrahydrodipicolinate (spontaneous)
   L-2-Amino-6-oxopimelate → Water + proton + 2,3,4,5-Tetrahydrodipicolinate  (cytosol)

Subsystem: Lysine metabolism